AGORA2 Streptococcus pneumoniae SP23 BS72: Transport, extracellular
Organism: Streptococcus pneumoniae SP23 BS72
147 reactions and 127 genes.

1. 4-aminobenzoic acid transport via proton symport (4ABZt2)
   4-Aminobenzoate [extracellular space] + proton [extracellular space] → 4-Aminobenzoate [cytosol] + proton [cytosol]

2. Acetaldehyde Reversible Transport (ACALDt)
   Acetaldehyde [extracellular space] ⇌ Acetaldehyde [cytosol]

3. N-acetylglucosamine transport via proton symport irreversible (ACGAMt2)
   N-acetyl-D-glucosamine [extracellular space] + proton [extracellular space] → N-acetyl-D-glucosamine [cytosol] + proton [cytosol]

4. N-Acetyl-D-glucosamine transport via PEP:Pyr PTS (ACGApts), EC 2.7.1.69
   N-acetyl-D-glucosamine [extracellular space] + Phosphoenolpyruvate [cytosol] → N-acetyl-D-glucosamine 6-phosphate(2-) [cytosol] + Pyruvate [cytosol]
   Genes: unknown gene and CGSSP23BS72_RS23435 and CGSSP23BS72_RS18465 and CGSSP23BS72_RS18465

5. N-acetylneuraminic acid uptake via ABC transporter (ACNAMabc)
   N-acetylneuraminate [extracellular space] + ATP [cytosol] + Water [cytosol] → N-acetylneuraminate [cytosol] + ADP [cytosol] + proton [cytosol] + hydrogenphosphate [cytosol]

6. acetate transporter (ACtr)
   Acetate [extracellular space] ⇌ Acetate [cytosol]

7. adenine transport in via proton symport (ADEt2)
   Adenine [extracellular space] + proton [extracellular space] → Adenine [cytosol] + proton [cytosol]

8. L-alanyl-L-aspartate transport via ABC system (ALAASPabc)
   L-alanyl-L-aspartate [extracellular space] + ATP [cytosol] + Water [cytosol] → ADP [cytosol] + L-alanyl-L-aspartate [cytosol] + proton [cytosol] + hydrogenphosphate [cytosol]
   Genes: CGSSP23BS72_RS23530 or CGSSP23BS72_RS23540 or CGSSP23BS72_RS23535 or (CGSSP23BS72_RS14155 or CGSSP23BS72_RS23900 or CGSSP23BS72_RS19760 or CGSSP23BS72_RS23550 or CGSSP23BS72_RS20005)

9. L-alanyl-L-glutamine transport via ABC system (ALAGLNabc)
   L-alanyl-L-glutamine [extracellular space] + ATP [cytosol] + Water [cytosol] → ADP [cytosol] + L-alanyl-L-glutamine [cytosol] + proton [cytosol] + hydrogenphosphate [cytosol]
   Genes: CGSSP23BS72_RS23530 or CGSSP23BS72_RS23540 or CGSSP23BS72_RS23535 or (CGSSP23BS72_RS20005 or CGSSP23BS72_RS23550 or CGSSP23BS72_RS19760 or CGSSP23BS72_RS23900 or CGSSP23BS72_RS14155)

10. L-alanyl-L-glutamate transport via ABC system (ALAGLUabc)
   L-alanyl-L-glutamate [extracellular space] + ATP [cytosol] + Water [cytosol] → ADP [cytosol] + L-alanyl-L-glutamate [cytosol] + proton [cytosol] + hydrogenphosphate [cytosol]
   Genes: CGSSP23BS72_RS23530 or CGSSP23BS72_RS23540 or CGSSP23BS72_RS23535 or (CGSSP23BS72_RS19760 or CGSSP23BS72_RS23900 or CGSSP23BS72_RS14155 or CGSSP23BS72_RS23550 or CGSSP23BS72_RS20005)

11. L-alanylglycine transport via ABC system (ALAGLYabc)
   L-alanylglycine [extracellular space] + ATP [cytosol] + Water [cytosol] → ADP [cytosol] + L-alanylglycine [cytosol] + proton [cytosol] + hydrogenphosphate [cytosol]
   Genes: CGSSP23BS72_RS23530 or CGSSP23BS72_RS23540 or CGSSP23BS72_RS23535 or (CGSSP23BS72_RS19760 or CGSSP23BS72_RS23900 or CGSSP23BS72_RS14155 or CGSSP23BS72_RS23550 or CGSSP23BS72_RS20005)

12. L-alanyl-L-histidine transport via ABC system (ALAHISabc)
   L-alanyl-L-histidine [extracellular space] + ATP [cytosol] + Water [cytosol] → ADP [cytosol] + L-alanyl-L-histidine [cytosol] + proton [cytosol] + hydrogenphosphate [cytosol]
   Genes: CGSSP23BS72_RS23530 or CGSSP23BS72_RS23540 or CGSSP23BS72_RS23535 or (CGSSP23BS72_RS23900 or CGSSP23BS72_RS14155 or CGSSP23BS72_RS19760 or CGSSP23BS72_RS20005 or CGSSP23BS72_RS23550)

13. L-alanyl-L-leucine transport via ABC system (ALALEUabc)
   L-alanyl-L-leucine [extracellular space] + ATP [cytosol] + Water [cytosol] → ADP [cytosol] + L-alanyl-L-leucine [cytosol] + proton [cytosol] + hydrogenphosphate [cytosol]
   Genes: CGSSP23BS72_RS23530 or CGSSP23BS72_RS23540 or CGSSP23BS72_RS23535 or (CGSSP23BS72_RS23550 or CGSSP23BS72_RS20005 or CGSSP23BS72_RS14155 or CGSSP23BS72_RS23900 or CGSSP23BS72_RS19760)

14. L-alanyl-L-threonine transport via ABC system (ALATHRabc)
   L-alanyl-L-threonine [extracellular space] + ATP [cytosol] + Water [cytosol] → ADP [cytosol] + L-alanyl-L-threonine [cytosol] + proton [cytosol] + hydrogenphosphate [cytosol]
   Genes: CGSSP23BS72_RS23530 or CGSSP23BS72_RS23540 or CGSSP23BS72_RS23535 or (CGSSP23BS72_RS19760 or CGSSP23BS72_RS14155 or CGSSP23BS72_RS23900 or CGSSP23BS72_RS23550 or CGSSP23BS72_RS20005)

15. L-Alanine Reversible Transport via Proton Symport (ALAt2r)
   L-alanine [extracellular space] + proton [extracellular space] ⇌ L-alanine [cytosol] + proton [cytosol]

16. arbutin transport via PEP:Pyr PTS (ARBTpts)
   Arbutin [extracellular space] + Phosphoenolpyruvate [cytosol] → Arbutin 6-phosphate [cytosol] + Pyruvate [cytosol]
   Genes: unknown genes and CGSSP23BS72_RS23435

17. L-arabinose transport via ABC system (ARBabc), EC 3.6.3.17
   L-arabinose [extracellular space] + ATP [cytosol] + Water [cytosol] → ADP [cytosol] + L-arabinose [cytosol] + proton [cytosol] + hydrogenphosphate [cytosol]
   Genes: ((CGSSP23BS72_RS18115 or CGSSP23BS72_RS23580) and (CGSSP23BS72_RS23570 or CGSSP23BS72_RS18105) and (CGSSP23BS72_RS18110 or CGSSP23BS72_RS12810 or CGSSP23BS72_RS23575)) or CGSSP23BS72_RS20950

18. L-arginine transport via ABC system (ARGabc), EC 3.6.3.21
   L-arginine [extracellular space] + ATP [cytosol] + Water [cytosol] → ADP [cytosol] + L-arginine [cytosol] + proton [cytosol] + hydrogenphosphate [cytosol]
   Genes: 406563.4.1410_30.peg or 406563.4.1866_30.peg

19. Y+Lat2 Utilized Transport (r1667)
   L-arginine [extracellular space] + Ornithine [cytosol] ⇌ L-arginine [cytosol] + Ornithine [extracellular space]
   Genes: 406563.4.770.peg

20. L arginine transport in via proton symport (ARGt2)
   L-arginine [extracellular space] + proton [extracellular space] → L-arginine [cytosol] + proton [cytosol]

21. L-asparagine reversible transport via proton symport (ASNt2r)
   L-asparagine [extracellular space] + proton [extracellular space] ⇌ L-asparagine [cytosol] + proton [cytosol]

22. L-aspartate reversible transport via proton symport (ASPt2r)
   L-aspartate [extracellular space] + proton [extracellular space] ⇌ L-aspartate [cytosol] + proton [cytosol]

23. Biotin transport via ABC system (BTNabc)
   ATP [cytosol] + Biotin [extracellular space] + Water [cytosol] → ADP [cytosol] + Biotin [cytosol] + proton [cytosol] + hydrogenphosphate [cytosol]
   Genes: 406563.4.1374_16.peg

24. Calcium transport via proton antiport, irreversible (CAt4i)
   calcium(2+) [extracellular space] + proton [cytosol] → calcium(2+) [cytosol] + proton [extracellular space]

25. cadmium transport out via ABC system (CD2abc1), EC 3.6.3.3, 3.6.3.46
   ATP [cytosol] + Cadmium [cytosol] + Water [cytosol] → ADP [cytosol] + Cadmium [extracellular space] + proton [cytosol] + hydrogenphosphate [cytosol]
   Genes: CGSSP23BS72_RS17520 or CGSSP23BS72_RS22105

26. cadmium transport out via antiport, reversible (CD2t6r)
   Cadmium [cytosol] + proton [extracellular space] + potassium [extracellular space] ⇌ Cadmium [extracellular space] + proton [cytosol] + potassium [cytosol]
   Genes: CGSSP23BS72_RS22555

27. potassium transport via uniport reversible (facilitated diffusion) (Kt1r)
   potassium [extracellular space] ⇌ potassium [cytosol]

28. potassium proton antiporter irreversible (Kt3)
   proton [extracellular space] + potassium [cytosol] → proton [cytosol] + potassium [extracellular space]
   Genes: (CGSSP23BS72_RS12760 or CGSSP23BS72_RS22770) or (CGSSP23BS72_RS12765 or CGSSP23BS72_RS22775)

29. Zinc transport out via antiport (ZN2t4)
   proton [extracellular space] + potassium [extracellular space] + Zinc [cytosol] ⇌ proton [cytosol] + potassium [cytosol] + Zinc [extracellular space]
   Genes: CGSSP23BS72_RS22555

30. zinc transport via ABC system (ZNabc), EC 3.6.3.5
   ATP [cytosol] + Water [cytosol] + Zinc [extracellular space] → ADP [cytosol] + proton [cytosol] + hydrogenphosphate [cytosol] + Zinc [cytosol]
   Genes: CGSSP23BS72_RS16595 and CGSSP23BS72_RS16590 and unknown gene

31. cellobiose transport via PEPPyr PTS (CELBpts)
   cellobiose [extracellular space] + Phosphoenolpyruvate [cytosol] → 6-Phospho-beta-D-glucosyl-(1,4)-D-glucose [cytosol] + Pyruvate [cytosol]
   Genes: ((CGSSP23BS72_RS13610 or CGSSP23BS72_RS21335 or CGSSP23BS72_RS13875 or CGSSP23BS72_RS18185) and (CGSSP23BS72_RS21325 or CGSSP23BS72_RS18200 or CGSSP23BS72_RS22745 or CGSSP23BS72_RS18180 or CGSSP23BS72_RS13885 or CGSSP23BS72_RS13620)) or (CGSSP23BS72_RS13615 or CGSSP23BS72_RS18190 or CGSSP23BS72_RS21330 or CGSSP23BS72_RS13865)

32. L-cysteinylglycine transport via ABC system (CGLYabc)
   ATP [cytosol] + L-cysteinylglycine [extracellular space] + Water [cytosol] → ADP [cytosol] + L-cysteinylglycine [cytosol] + proton [cytosol] + hydrogenphosphate [cytosol]
   Genes: CGSSP23BS72_RS23530 or CGSSP23BS72_RS23540 or CGSSP23BS72_RS23535 or (CGSSP23BS72_RS14155 or CGSSP23BS72_RS23900 or CGSSP23BS72_RS19760 or CGSSP23BS72_RS23550 or CGSSP23BS72_RS20005)

33. CO2 Transporter via Diffusion (CO2t)
   Carbon dioxide [extracellular space] ⇌ Carbon dioxide [cytosol]

34. cobalt transport in/out via permease (no H+) (COBALTt5)
   Co2+ [cytosol] ⇌ Co2+ [extracellular space]
   Genes: CGSSP23BS72_RS13235 or CGSSP23BS72_RS17985

35. L-cysteine transport via ABC system (CYSabc), EC 3.6.3.21
   ATP [cytosol] + L-cysteine [extracellular space] + Water [cytosol] → ADP [cytosol] + L-cysteine [cytosol] + proton [cytosol] + hydrogenphosphate [cytosol]
   Genes: 406563.4.1331_19.peg or 406563.4.521_20.peg or 406563.4.77_19.peg

36. M-diaminopimelic acid ABC transport (DAPabc)
   meso-2,6-Diaminoheptanedioate [extracellular space] + ATP [cytosol] + Water [cytosol] → meso-2,6-Diaminoheptanedioate [cytosol] + ADP [cytosol] + proton [cytosol] + hydrogenphosphate [cytosol]

37. Gemcitabine (2,2-difluorodeoxycytidine) Purine nucleoside ABC transporter (DFDCYTDabc)
   ATP [cytosol] + Gemcitabine [extracellular space] + Water [cytosol] → ADP [cytosol] + Gemcitabine [cytosol] + proton [cytosol] + hydrogenphosphate [cytosol]
   Genes: 406563.4.1432_22.peg or 406563.4.1433_23.peg or 406563.4.1434_24.peg or 406563.4.1435_25.peg

38. 2,2-Difluorodeoxyuridine export (DFDURIte)
   2,2-Difluorodeoxyuridine [cytosol] → 2,2-Difluorodeoxyuridine [extracellular space]
   Genes: 406563.4.1432_22.peg or 406563.4.1433_23.peg or 406563.4.1434_24.peg or 406563.4.1435_25.peg

39. ethanol reversible transport via proton symport (ETOHt2r)
   Ethanol [extracellular space] + proton [extracellular space] ⇌ Ethanol [cytosol] + proton [cytosol]

40. iron (II) transport via ABC system (FE2abc)
   ATP [cytosol] + Fe2+ [extracellular space] + Water [cytosol] → ADP [cytosol] + Fe2+ [cytosol] + proton [cytosol] + hydrogenphosphate [cytosol]

41. iron (III) transport via ABC system (FE3abc), EC 3.6.3.30
   ATP [cytosol] + Fe3+ [extracellular space] + Water [cytosol] → ADP [cytosol] + Fe3+ [cytosol] + proton [cytosol] + hydrogenphosphate [cytosol]

42. Folate Transport by ABCa11 (FOLABCCte)
   ATP [cytosol] + Folate [cytosol] + Water [cytosol] → ADP [cytosol] + Folate [extracellular space] + proton [cytosol] + hydrogenphosphate [cytosol]
   Genes: 406563.4.844_27.peg

43. formate transport via diffusion (FORt)
   Formate [extracellular space] ⇌ Formate [cytosol]

44. D-fructose transport via PEP:Pyr PTS (FRUpts)
   D-Fructose [extracellular space] + Phosphoenolpyruvate [cytosol] → D-Fructose 1-phosphate [cytosol] + Pyruvate [cytosol]
   Genes: CGSSP23BS72_RS23235 and CGSSP23BS72_RS23235 and CGSSP23BS72_RS23235 and CGSSP23BS72_RS23435 and unknown gene

45. Transport of D-Fructose via Uniport (FRUt1r)
   D-Fructose [extracellular space] ⇌ D-Fructose [cytosol]

46. fumarate irreversible transport via symport (FUMt2)
   Fumarate [extracellular space] + proton [extracellular space] → Fumarate [cytosol] + proton [cytosol]

47. Galactitol transport via PEP:Pyr PTS (GALTpts)
   galactitol [extracellular space] + Phosphoenolpyruvate [cytosol] → Galactitol 1-phosphate [cytosol] + Pyruvate [cytosol]
   Genes: unknown genes and CGSSP23BS72_RS23435 and unknown gene

48. D-galactose transport via ABC system (GALabc), EC 3.6.3.17
   ATP [cytosol] + D-Galactose [extracellular space] + Water [cytosol] → ADP [cytosol] + D-Galactose [cytosol] + proton [cytosol] + hydrogenphosphate [cytosol]

49. Galactose Transport (Uniport) (GALt1r)
   D-Galactose [extracellular space] ⇌ D-Galactose [cytosol]

50. D-glucosamine transport via PEP:Pyr PTS (GAMpts)
   D-Glucosamine [extracellular space] + Phosphoenolpyruvate [cytosol] → D-Glucosamine 6-phosphate [cytosol] + Pyruvate [cytosol]
   Genes: CGSSP23BS72_RS23435 and unknown gene

51. Glycoaldehydye reversible transport (GCALDt)
   glycolaldehyde [extracellular space] ⇌ glycolaldehyde [cytosol]

52. glucuronate transport in via proton symport (GLCURt2r)
   D-glucuronate [extracellular space] + proton [extracellular space] ⇌ D-glucuronate [cytosol] + proton [cytosol]

53. D-glucose transport via ABC system (GLCabc), EC 3.6.3.17
   ATP [cytosol] + D-glucose [extracellular space] + Water [cytosol] → ADP [cytosol] + D-glucose [cytosol] + proton [cytosol] + hydrogenphosphate [cytosol]
   Genes: ((CGSSP23BS72_RS18110 or CGSSP23BS72_RS12810 or CGSSP23BS72_RS23575) and (CGSSP23BS72_RS18105 or CGSSP23BS72_RS23570) and (CGSSP23BS72_RS23580 or CGSSP23BS72_RS18115)) or CGSSP23BS72_RS20950

54. D-glucose transport via PEP:Pyr PTS (GLCpts)
   D-glucose [extracellular space] + Phosphoenolpyruvate [cytosol] → D-Glucose 6-phosphate [cytosol] + Pyruvate [cytosol]
   Genes: unknown genes and CGSSP23BS72_RS23435 and unknown genes or (CGSSP23BS72_RS17655 and CGSSP23BS72_RS17655)

55. L-glutamate transport via proton symport, reversible (GLUt2r)
   L-glutamate [extracellular space] + proton [extracellular space] ⇌ L-glutamate [cytosol] + proton [cytosol]

56. Glycyl-L-asparagine transport via ABC system (GLYASNabc)
   ATP [cytosol] + Glycyl-L-asparagine [extracellular space] + Water [cytosol] → ADP [cytosol] + Glycyl-L-asparagine [cytosol] + proton [cytosol] + hydrogenphosphate [cytosol]
   Genes: CGSSP23BS72_RS23530 or CGSSP23BS72_RS23540 or CGSSP23BS72_RS23535 or (CGSSP23BS72_RS19760 or CGSSP23BS72_RS14155 or CGSSP23BS72_RS23900 or CGSSP23BS72_RS23550 or CGSSP23BS72_RS20005)

57. Glycyl-L-aspartate transport via ABC system (GLYASPabc)
   ATP [cytosol] + Glycyl-L-aspartate [extracellular space] + Water [cytosol] → ADP [cytosol] + Glycyl-L-aspartate [cytosol] + proton [cytosol] + hydrogenphosphate [cytosol]
   Genes: CGSSP23BS72_RS23530 or CGSSP23BS72_RS23540 or CGSSP23BS72_RS23535 or (CGSSP23BS72_RS23550 or CGSSP23BS72_RS20005 or CGSSP23BS72_RS14155 or CGSSP23BS72_RS23900 or CGSSP23BS72_RS19760)

58. Glycine betaine transport via ABC system (GLYBabc)
   ATP [cytosol] + glycine betaine [extracellular space] + Water [cytosol] → ADP [cytosol] + glycine betaine [cytosol] + proton [cytosol] + hydrogenphosphate [cytosol]
   Genes: CGSSP23BS72_RS22575 or CGSSP23BS72_RS22570

59. Gly-Cys ABC transporter (GLYCYSabc)
   ATP [cytosol] + Gly-Cys [extracellular space] + Water [cytosol] → ADP [cytosol] + Gly-Cys [cytosol] + proton [cytosol] + hydrogenphosphate [cytosol]
   Genes: CGSSP23BS72_RS23530 or CGSSP23BS72_RS23540 or CGSSP23BS72_RS23535 or (CGSSP23BS72_RS23900 or CGSSP23BS72_RS14155 or CGSSP23BS72_RS19760 or CGSSP23BS72_RS23550 or CGSSP23BS72_RS20005)

60. Glycerol Transport via Channel (GLYCt)
   Glycerol [cytosol] ⇌ Glycerol [extracellular space]
   Genes: CGSSP23BS72_RS16655

61. Glycyl-L-glutamine transport via ABC system (GLYGLNabc)
   ATP [cytosol] + Glycyl-L-glutamine [extracellular space] + Water [cytosol] → ADP [cytosol] + Glycyl-L-glutamine [cytosol] + proton [cytosol] + hydrogenphosphate [cytosol]
   Genes: CGSSP23BS72_RS23530 or CGSSP23BS72_RS23540 or CGSSP23BS72_RS23535 or (CGSSP23BS72_RS23550 or CGSSP23BS72_RS20005 or CGSSP23BS72_RS19760 or CGSSP23BS72_RS23900 or CGSSP23BS72_RS14155)

62. Glycyl-L-glutamate transport via ABC system (GLYGLUabc)
   ATP [cytosol] + Glycyl-L-glutamate [extracellular space] + Water [cytosol] → ADP [cytosol] + Glycyl-L-glutamate [cytosol] + proton [cytosol] + hydrogenphosphate [cytosol]
   Genes: CGSSP23BS72_RS23530 or CGSSP23BS72_RS23540 or CGSSP23BS72_RS23535 or (CGSSP23BS72_RS20005 or CGSSP23BS72_RS23550 or CGSSP23BS72_RS14155 or CGSSP23BS72_RS23900 or CGSSP23BS72_RS19760)

63. Transport of Glycylleucine by the Apical Pept1 Amino Acid Transporters (GLYLEUPEPT1tc)
   Glycylleucine [extracellular space] + proton [extracellular space] → Glycylleucine [cytosol] + proton [cytosol]
   Genes: CGSSP23BS72_RS23530 or CGSSP23BS72_RS23540 or CGSSP23BS72_RS23535 or (CGSSP23BS72_RS20005 or CGSSP23BS72_RS23550 or CGSSP23BS72_RS14155 or CGSSP23BS72_RS23900 or CGSSP23BS72_RS19760)

64. Glycyl-L-methionine transport via ABC system (GLYMETabc)
   ATP [cytosol] + Glycyl-L-methionine [extracellular space] + Water [cytosol] → ADP [cytosol] + Glycyl-L-methionine [cytosol] + proton [cytosol] + hydrogenphosphate [cytosol]
   Genes: CGSSP23BS72_RS23530 or CGSSP23BS72_RS23540 or CGSSP23BS72_RS23535 or (CGSSP23BS72_RS23900 or CGSSP23BS72_RS14155 or CGSSP23BS72_RS19760 or CGSSP23BS72_RS20005 or CGSSP23BS72_RS23550)

65. Glycyl-L-phenylalanine transport via ABC system (GLYPHEabc)
   ATP [cytosol] + Glycylphenylalanine [extracellular space] + Water [cytosol] → ADP [cytosol] + Glycylphenylalanine [cytosol] + proton [cytosol] + hydrogenphosphate [cytosol]
   Genes: CGSSP23BS72_RS23530 or CGSSP23BS72_RS23540 or CGSSP23BS72_RS23535 or (CGSSP23BS72_RS23550 or CGSSP23BS72_RS20005 or CGSSP23BS72_RS23900 or CGSSP23BS72_RS14155 or CGSSP23BS72_RS19760)

66. Glycyl-L-proline transport via ABC system (GLYPROabc)
   ATP [cytosol] + Glycylproline [extracellular space] + Water [cytosol] → ADP [cytosol] + Glycylproline [cytosol] + proton [cytosol] + hydrogenphosphate [cytosol]
   Genes: CGSSP23BS72_RS23530 or CGSSP23BS72_RS23540 or CGSSP23BS72_RS23535 or (CGSSP23BS72_RS19760 or CGSSP23BS72_RS14155 or CGSSP23BS72_RS23900 or CGSSP23BS72_RS23550 or CGSSP23BS72_RS20005)

67. Glycyl-L-tyrosine transport via ABC system (GLYTYRabc)
   ATP [cytosol] + Glycyl-L-tyrosine [extracellular space] + Water [cytosol] → ADP [cytosol] + Glycyl-L-tyrosine [cytosol] + proton [cytosol] + hydrogenphosphate [cytosol]
   Genes: CGSSP23BS72_RS23530 or CGSSP23BS72_RS23540 or CGSSP23BS72_RS23535 or (CGSSP23BS72_RS23900 or CGSSP23BS72_RS14155 or CGSSP23BS72_RS19760 or CGSSP23BS72_RS20005 or CGSSP23BS72_RS23550)

68. H2O Transport via Diffusion (H2Ot)
   Water [extracellular space] ⇌ Water [cytosol]

69. h2s transport (diffusion) (H2St)
   Hydrogen sulfide [extracellular space] ⇌ Hydrogen sulfide [cytosol]

70. Heme transport via ABC system (HEMEti), EC 3.6.3.41
   ATP [cytosol] + Water [cytosol] + Protoheme [extracellular space] → ADP [cytosol] + proton [cytosol] + Protoheme [cytosol] + hydrogenphosphate [cytosol]

71. Mercury (Hg+2) ABC transporter (HG2abc)
   ATP [cytosol] + Water [cytosol] + Hg2+ [cytosol] → ADP [cytosol] + proton [cytosol] + Hg2+ [extracellular space] + hydrogenphosphate [cytosol]
   Genes: CGSSP23BS72_RS17520 or CGSSP23BS72_RS22105

72. L-histidine reversible transport via proton symport (HISt2r)
   proton [extracellular space] + L-histidine [extracellular space] ⇌ proton [cytosol] + L-histidine [cytosol]

73. Hydroxymethylpyrimidine transport via ABC (HMPyrABC)
   4-Amino-5-hydroxymethyl-2-methylpyrimidine [extracellular space] + ATP [cytosol] + Water [cytosol] → 4-Amino-5-hydroxymethyl-2-methylpyrimidine [cytosol] + ADP [cytosol] + proton [cytosol] + hydrogenphosphate [cytosol]
   Genes: 406563.4.969_26.peg or 406563.4.970_29.peg or 406563.4.971_28.peg

74. L-isoleucine transport via ABC system (ILEabc)
   ATP [cytosol] + Water [cytosol] + L-isoleucine [extracellular space] → ADP [cytosol] + proton [cytosol] + L-isoleucine [cytosol] + hydrogenphosphate [cytosol]
   Genes: 406563.4.1001_23.peg or 406563.4.1002_26.peg or 406563.4.1003_25.peg or 406563.4.1004_24.peg or 406563.4.999_22.peg

75. Transport of L-Isoleucine  via Diffusion (ILEtec)
   L-isoleucine [extracellular space] ⇌ L-isoleucine [cytosol]
   Genes: 406563.4.75_29.peg

76. L isoleucine transport in via proton symport (ILEt2)
   proton [extracellular space] + L-isoleucine [extracellular space] → proton [cytosol] + L-isoleucine [cytosol]
   Genes: CGSSP23BS72_RS19255

77. Transport of L-Isoleucine  via Sodium Symport (ILEt4)
   L-isoleucine [extracellular space] + Sodium [extracellular space] → L-isoleucine [cytosol] + Sodium [cytosol]
   Genes: 406563.4.1341_27.peg

78. Inulin import through ABC transport system (INULINabc)
   ATP [cytosol] + Water [cytosol] + Chicory inulin [extracellular space] → ADP [cytosol] + proton [cytosol] + Chicory inulin [cytosol] + hydrogenphosphate [cytosol]

79. Lactulose transport via proton symport (LACTLt)
   proton [extracellular space] + Lactulose [extracellular space] ⇌ proton [cytosol] + Lactulose [cytosol]

80. Lactose transport via PEP:Pyr PTS (LACpts), EC 2.8.3.1
   Lactose [extracellular space] + Phosphoenolpyruvate [cytosol] → Lactose 6-phosphate [cytosol] + Pyruvate [cytosol]
   Genes: (CGSSP23BS72_RS23475 or CGSSP23BS72_RS22765) or (CGSSP23BS72_RS23480 or CGSSP23BS72_RS22755) or (CGSSP23BS72_RS23475 or CGSSP23BS72_RS22765)

81. L-leucine transport via ABC system (LEUabc)
   ATP [cytosol] + Water [cytosol] + L-leucine [extracellular space] → ADP [cytosol] + proton [cytosol] + L-leucine [cytosol] + hydrogenphosphate [cytosol]
   Genes: 406563.4.1001_23.peg or 406563.4.1002_26.peg or 406563.4.1003_25.peg or 406563.4.1004_24.peg or 406563.4.999_22.peg

82. L-leucine reversible transport via proton symport (LEUt2r)
   proton [extracellular space] + L-leucine [extracellular space] ⇌ proton [cytosol] + L-leucine [cytosol]
   Genes: CGSSP23BS72_RS19255

83. Transport of L-Leucine via Sodium Symport (LEUt4)
   L-leucine [extracellular space] + Sodium [extracellular space] → L-leucine [cytosol] + Sodium [cytosol]
   Genes: 406563.4.1341_27.peg

84. L-lysine reversible transport via proton symport (LYSt2r)
   proton [extracellular space] + L-lysine [extracellular space] ⇌ proton [cytosol] + L-lysine [cytosol]
   Genes: 406563.4.1865_23.peg

85. L-Lactate Reversible Transport via Proton Symport (L_LACt2r)
   proton [extracellular space] + L-lactate [extracellular space] ⇌ proton [cytosol] + L-lactate [cytosol]

86. maltohexaose transport via ABC system (MALTHXabc)
   ATP [cytosol] + Water [cytosol] + Maltohexaose [extracellular space] → ADP [cytosol] + proton [cytosol] + Maltohexaose [cytosol] + hydrogenphosphate [cytosol]
   Genes: CGSSP23BS72_RS22150 or CGSSP23BS72_RS22155 or CGSSP23BS72_RS22145

87. Maltotriose transport via ABC system (MALTTRabc), EC 3.6.3
   ATP [cytosol] + Water [cytosol] + maltotriose [extracellular space] → ADP [cytosol] + proton [cytosol] + maltotriose [cytosol] + hydrogenphosphate [cytosol]
   Genes: CGSSP23BS72_RS22155 and unknown gene and CGSSP23BS72_RS22145 and CGSSP23BS72_RS22150

88. maltose transport via ABC system (MALTabc), EC 3.6.3.19
   ATP [cytosol] + Water [cytosol] + Maltose [extracellular space] → ADP [cytosol] + proton [cytosol] + Maltose [cytosol] + hydrogenphosphate [cytosol]
   Genes: ((CGSSP23BS72_RS23575 or CGSSP23BS72_RS18110 or CGSSP23BS72_RS12810) and (CGSSP23BS72_RS18105 or CGSSP23BS72_RS23570) and (CGSSP23BS72_RS23580 or CGSSP23BS72_RS18115)) or CGSSP23BS72_RS20950 or (CGSSP23BS72_RS22150 and CGSSP23BS72_RS22145 and CGSSP23BS72_RS22155)

89. maltose transport via PEP:Pyr PTS (MALTpts)
   Maltose [extracellular space] + Phosphoenolpyruvate [cytosol] → Maltose 6-phosphate [cytosol] + Pyruvate [cytosol]
   Genes: CGSSP23BS72_RS17655 and unknown gene and CGSSP23BS72_RS23435 and CGSSP23BS72_RS17655

90. mannotriose transport via ABC transporter (MANTRabc)
   ATP [cytosol] + Water [cytosol] + mannotriose (beta-1,4) [extracellular space] → ADP [cytosol] + proton [cytosol] + mannotriose (beta-1,4) [cytosol] + hydrogenphosphate [cytosol]

91. D-mannose transport via PEP:Pyr PTS (MANpts)
   D-Mannose [extracellular space] + Phosphoenolpyruvate [cytosol] → D-Mannose 6-phosphate [cytosol] + Pyruvate [cytosol]
   Genes: (CGSSP23BS72_RS13775 or CGSSP23BS72_RS16545) or ((CGSSP23BS72_RS16550 or CGSSP23BS72_RS13780) and unknown genes and CGSSP23BS72_RS23435)

92. L-methionyl-L-alanine transport via ABC system (METALAabc)
   ATP [cytosol] + Water [cytosol] + L-methionyl-L-alanine [extracellular space] → ADP [cytosol] + proton [cytosol] + L-methionyl-L-alanine [cytosol] + hydrogenphosphate [cytosol]
   Genes: CGSSP23BS72_RS23530 or CGSSP23BS72_RS23540 or CGSSP23BS72_RS23535 or (CGSSP23BS72_RS19760 or CGSSP23BS72_RS23900 or CGSSP23BS72_RS14155 or CGSSP23BS72_RS20005 or CGSSP23BS72_RS23550)

93. D-methionine transport via ABC system (METDabc)
   ATP [cytosol] + Water [cytosol] + D-Methionine [extracellular space] → ADP [cytosol] + proton [cytosol] + D-Methionine [cytosol] + hydrogenphosphate [cytosol]
   Genes: unknown gene and CGSSP23BS72_RS13135 and CGSSP23BS72_RS13120

94. L-methionine S-oxide transport via ABC system (METSOX1abc)
   ATP [cytosol] + Water [cytosol] + L-Methionine Sulfoxide [extracellular space] → ADP [cytosol] + proton [cytosol] + L-Methionine Sulfoxide [cytosol] + hydrogenphosphate [cytosol]
   Genes: CGSSP23BS72_RS13120 and CGSSP23BS72_RS13135 and unknown gene

95. L-methionine R-oxide transport via ABC system (METSOX2abc)
   ATP [cytosol] + Water [cytosol] + L-methionine-R-sulfoxide [extracellular space] → ADP [cytosol] + proton [cytosol] + L-methionine-R-sulfoxide [cytosol] + hydrogenphosphate [cytosol]
   Genes: CGSSP23BS72_RS13135 and unknown gene and CGSSP23BS72_RS13120

96. L-methionine transport via ABC system (METabc)
   ATP [cytosol] + Water [cytosol] + L-methionine [extracellular space] → ADP [cytosol] + proton [cytosol] + L-methionine [cytosol] + hydrogenphosphate [cytosol]
   Genes: 406563.4.1571_23.peg or 406563.4.1599_23.peg or 406563.4.2027_23.peg or 406563.4.2043_26.peg or 406563.4.2044_27.peg or 406563.4.2045_28.peg or 406563.4.78_25.peg or 406563.4.80_23.peg or 406563.4.81_24.peg or 406563.4.937_23.peg

97. Menaquinone secretion (menaquinone 7) (MK7te)
   Menaquinone 7 [extracellular space] → Menaquinone 7 [cytosol]

98. mannitol transport via PEP:Pyr PTS (MNLpts)
   D-Mannitol [extracellular space] + Phosphoenolpyruvate [cytosol] → D-Mannitol 1-phosphate [cytosol] + Pyruvate [cytosol]
   Genes: unknown gene and CGSSP23BS72_RS23435 and CGSSP23BS72_RS21650 and CGSSP23BS72_RS21650 and CGSSP23BS72_RS21660

99. manganese transport via ABC system (MNabc), EC 3.6.3.35
   ATP [cytosol] + Water [cytosol] + Mn2+ [extracellular space] → ADP [cytosol] + proton [cytosol] + Mn2+ [cytosol] + hydrogenphosphate [cytosol]
   Genes: CGSSP23BS72_RS18640 and CGSSP23BS72_RS18635 and unknown gene and CGSSP23BS72_RS18645

100. Nicotinic acid transport in via ABC transporter (NACabc)
   ATP [cytosol] + Water [cytosol] + Nicotinate [extracellular space] → ADP [cytosol] + proton [cytosol] + Nicotinate [cytosol] + hydrogenphosphate [cytosol]
   Genes: 406563.4.348.peg

101. Sodium Proton Antiporter (H:Na Is 1:1) (NAt3_1)
   proton [extracellular space] + Sodium [cytosol] ⇌ proton [cytosol] + Sodium [extracellular space]
   Genes: CGSSP23BS72_RS17085 or (CGSSP23BS72_RS17085 and unknown gene)

102. Nicotinamide transport by proton symport reversible (NCAMt2r)
   proton [cytosol] + Nicotinamide [cytosol] ⇌ proton [extracellular space] + Nicotinamide [extracellular space]

103. Transport of Ammonium ion (NH4tb), EC 3.2.1.18
   Ammonium [extracellular space] ⇌ Ammonium [cytosol]

104. NMN permease (NMNP)
   NMN [extracellular space] → NMN [cytosol]
   Genes: 406563.4.2000_8.peg

105. O2 transport in via diffusion (O2t5i)
   O2 [extracellular space] → O2 [cytosol]

106. Lead (Pb+2) ABC transporter (PBt)
   ATP [cytosol] + Water [cytosol] + Lead [cytosol] → ADP [cytosol] + proton [cytosol] + Lead [extracellular space] + hydrogenphosphate [cytosol]
   Genes: CGSSP23BS72_RS17520 or CGSSP23BS72_RS22105

107. phosphate transport via ABC system (PIabc), EC 3.6.3.27
   ATP [cytosol] + Water [cytosol] + hydrogenphosphate [extracellular space] → ADP [cytosol] + proton [cytosol] + 2 hydrogenphosphate [cytosol]
   Genes: (CGSSP23BS72_RS15055 or CGSSP23BS72_RS22015) and (CGSSP23BS72_RS15050 or CGSSP23BS72_RS22020) and (CGSSP23BS72_RS22030 or CGSSP23BS72_RS15040 or CGSSP23BS72_RS15035) and (CGSSP23BS72_RS15045 or CGSSP23BS72_RS22025)

108. PIt7ir
   3 Sodium [extracellular space] + hydrogenphosphate [extracellular space] → 3 Sodium [cytosol] + hydrogenphosphate [cytosol]
   Genes: CGSSP23BS72_RS22840

109. Pantothenate transport via ECF transporter (PNTOabc)
   ATP [cytosol] + Water [cytosol] + (R)-Pantothenate [extracellular space] → ADP [cytosol] + proton [cytosol] + hydrogenphosphate [cytosol] + (R)-Pantothenate [cytosol]

110. L-proline transport via ABC system (PROabc)
   ATP [cytosol] + Water [cytosol] + L-proline [extracellular space] → ADP [cytosol] + proton [cytosol] + hydrogenphosphate [cytosol] + L-proline [cytosol]
   Genes: CGSSP23BS72_RS22575 or CGSSP23BS72_RS22570

111. Putrescine-ABC transport (PTRCabc), EC 3.6.3.31
   ATP [cytosol] + Water [cytosol] + Putrescine [extracellular space] → ADP [cytosol] + proton [cytosol] + hydrogenphosphate [cytosol] + Putrescine [cytosol]
   Genes: CGSSP23BS72_RS14990 and unknown genes and CGSSP23BS72_RS14985 and CGSSP23BS72_RS14995 and CGSSP23BS72_RS15000

112. Pyridoxine transport via ECF transporter (PYDXNabc)
   ATP [cytosol] + Water [cytosol] + Pyridoxine [extracellular space] → ADP [cytosol] + proton [cytosol] + hydrogenphosphate [cytosol] + Pyridoxine [cytosol]
   Genes: 406563.4.1248_18.peg

113. Ubiquinone-8 uptake via ABC transporter (Q8abc)
   ATP [cytosol] + Water [cytosol] + Ubiquinone-8 [extracellular space] → ADP [cytosol] + proton [cytosol] + hydrogenphosphate [cytosol] + Ubiquinone-8 [cytosol]

114. raffinose transport via ABC system (import) (RAFFabc)
   ATP [cytosol] + Water [cytosol] + Raffinose [extracellular space] → ADP [cytosol] + proton [cytosol] + hydrogenphosphate [cytosol] + Raffinose [cytosol]

115. riboflavin transport in via proton symport reversible (RIBFLVt2r)
   proton [extracellular space] + Riboflavin [extracellular space] ⇌ proton [cytosol] + Riboflavin [cytosol]
   Genes: CGSSP23BS72_RS22810

116. Riboflavin Transport (ATP Dependent) (RIBFLVt3)
   ATP [cytosol] + Water [cytosol] + Riboflavin [extracellular space] → ADP [cytosol] + proton [cytosol] + hydrogenphosphate [cytosol] + Riboflavin [cytosol]
   Genes: 406563.4.2047.peg

117. salicin transport via PEP:Pyr PTS (SALCpts)
   Phosphoenolpyruvate [cytosol] + Salicin [extracellular space] → Pyruvate [cytosol] + Salicin 6-phosphate [cytosol]
   Genes: unknown genes and CGSSP23BS72_RS23435 and unknown genes

118. D sorbitol transport via PEPPyr PTS (SBTpts)
   Phosphoenolpyruvate [cytosol] + D-glucitol [extracellular space] → Pyruvate [cytosol] + D-Sorbitol 6-phosphate [cytosol]
   Genes: unknown gene and CGSSP23BS72_RS23435 and unknown genes

119. sulfate transport in via proton symport (SO4t2)
   proton [extracellular space] + sulfate [extracellular space] ⇌ proton [cytosol] + sulfate [cytosol]

120. spermidine transport via ABC system (SPMDabc), EC 3.6.3.31
   ATP [cytosol] + Water [cytosol] + Spermidine [extracellular space] → ADP [cytosol] + proton [cytosol] + hydrogenphosphate [cytosol] + Spermidine [cytosol]
   Genes: CGSSP23BS72_RS14995 and unknown gene and CGSSP23BS72_RS14985 and CGSSP23BS72_RS15000 and unknown gene and CGSSP23BS72_RS14990 and unknown gene

121. stachyose transport via ABC system (import) (STYSabc)
   ATP [cytosol] + Water [cytosol] + Stachyose [extracellular space] → ADP [cytosol] + proton [cytosol] + hydrogenphosphate [cytosol] + Stachyose [cytosol]

122. succinate transport via proton symport (SUCCt2r)
   proton [extracellular space] + Succinate [extracellular space] ⇌ proton [cytosol] + Succinate [cytosol]

123. sucrose transport via PEP:Pyr PTS (SUCpts), EC 2.7.1.69
   Phosphoenolpyruvate [cytosol] + Sucrose [extracellular space] → Pyruvate [cytosol] + Sucrose 6-phosphate [cytosol]
   Genes: CGSSP23BS72_RS17835 and CGSSP23BS72_RS23435 and unknown gene and CGSSP23BS72_RS17835

124. thiamine transport via ABC system (THMabc)
   ATP [cytosol] + Water [cytosol] + Thiamin [extracellular space] → ADP [cytosol] + proton [cytosol] + hydrogenphosphate [cytosol] + Thiamin [cytosol]
   Genes: 406563.4.820_25.peg or 406563.4.821_43.peg or 406563.4.822_24.peg

125. L-threonine reversible transport via proton symport (THRt2r)
   proton [extracellular space] + L-threonine [extracellular space] ⇌ proton [cytosol] + L-threonine [cytosol]

126. Trimethylamine N-oxide transport via proton symport, reversible (TMAOt2r)
   proton [extracellular space] + Trimethylamine N-oxide [extracellular space] ⇌ proton [cytosol] + Trimethylamine N-oxide [cytosol]

127. Trimethylamine transport via proton symport, reversible (TMAt2r)
   proton [extracellular space] + trimethylamine [extracellular space] ⇌ proton [cytosol] + trimethylamine [cytosol]

128. trehalose transport via PEP:Pyr PTS (TREpts), EC 2.7.1.69
   Phosphoenolpyruvate [cytosol] + Trehalose [extracellular space] → Pyruvate [cytosol] + alpha,alpha-Trehalose 6-phosphate [cytosol]
   Genes: CGSSP23BS72_RS22685 and CGSSP23BS72_RS22685 and CGSSP23BS72_RS23435 and unknown gene

129. uracil transport in via proton symport (URAt2)
   proton [extracellular space] + uracil [extracellular space] → proton [cytosol] + uracil [cytosol]
   Genes: CGSSP23BS72_RS14715

130. L-valine transport via ABC system (VALabc)
   ATP [cytosol] + Water [cytosol] + L-valine [extracellular space] → ADP [cytosol] + proton [cytosol] + hydrogenphosphate [cytosol] + L-valine [cytosol]
   Genes: 406563.4.1001_23.peg or 406563.4.1002_26.peg or 406563.4.1003_25.peg or 406563.4.1004_24.peg or 406563.4.999_22.peg

131. L-Valine Transport via Diffusion (Extracellular to Cytosol) (VALtec)
   L-valine [extracellular space] ⇌ L-valine [cytosol]
   Genes: 406563.4.75_29.peg

132. L valine transport in via proton symport (VALt2)
   proton [extracellular space] + L-valine [extracellular space] → proton [cytosol] + L-valine [cytosol]
   Genes: CGSSP23BS72_RS19255

133. L-Valine Transport in via Sodium Symport (VALt4)
   Sodium [extracellular space] + L-valine [extracellular space] → Sodium [cytosol] + L-valine [cytosol]
   Genes: 406563.4.1341_27.peg

134. xanthine transport in via proton symport (XANt2)
   proton [extracellular space] + Xanthine [extracellular space] → proton [cytosol] + Xanthine [cytosol]
   Genes: 406563.4.1989.peg

135. D-xylose transport via ABC system (XYLabc)
   ATP [cytosol] + Water [cytosol] + aldehydo-D-xylose [extracellular space] → ADP [cytosol] + proton [cytosol] + hydrogenphosphate [cytosol] + aldehydo-D-xylose [cytosol]

136. Free Diffusion (r1421)
   formaldehyde [extracellular space] ⇌ formaldehyde [cytosol]

137. Major Facilitator(MFS) TCDB:2.A.1.14.6 (r2137)
   Chloride [extracellular space] ⇌ Chloride [cytosol]

138. 7-Aminoclonazepam transport, reversible, hypothetical reaction (t7ACZP)
   7-Aminoclonazepam [extracellular space] ⇌ 7-Aminoclonazepam [cytosol]

139. 7-Amino Nitrozepam transport, reversible, hypothetical reaction (tANZP)
   7-Amino Nitrozepam [extracellular space] ⇌ 7-Amino Nitrozepam [cytosol]

140. Chloramphenicol transport, reversible, hypothetical reaction (tCAP)
   Chloramphenicol [extracellular space] ⇌ Chloramphenicol [cytosol]

141. Clonazepam transport, reversible, hypothetical reaction (tCZP)
   Clonazepam [extracellular space] ⇌ Clonazepam [cytosol]

142. Nitrosochloramphenicol transport, reversible, hypothetical reaction (tNCAP)
   Nitrosochloramphenicol [extracellular space] ⇌ Nitrosochloramphenicol [cytosol]

143. Nitrazepam transport, reversible, hypothetical reaction (tNZP)
   Nitrazepam, Benzalin, Neozepam [extracellular space] ⇌ Nitrazepam, Benzalin, Neozepam [cytosol]

144. Copper transport via ABC system (Cuabc), EC 3.6.3.4
   ATP [cytosol] + Cu2+ [extracellular space] + Water [cytosol] → ADP [cytosol] + Cu2+ [cytosol] + proton [cytosol] + hydrogenphosphate [cytosol]
   Genes: CGSSP23BS72_RS22105 or CGSSP23BS72_RS17520

145. Copper export via ATPase (Cut1), EC 3.6.3, 3.6.3.4
   ATP [cytosol] + Cu2+ [cytosol] + Water [cytosol] → ADP [cytosol] + Cu2+ [extracellular space] + proton [cytosol] + hydrogenphosphate [cytosol]
   Genes: CGSSP23BS72_RS17520 or CGSSP23BS72_RS22105

146. magnesium transport via ABC system (MG2abc), EC 3.6.3.2
   ATP [cytosol] + Water [cytosol] + magnesium [extracellular space] → ADP [cytosol] + proton [cytosol] + magnesium [cytosol] + hydrogenphosphate [cytosol]

147. magnesium transport in/out via permease (no H+) (MGt5)
   magnesium [cytosol] ⇌ magnesium [extracellular space]
   Genes: CGSSP23BS72_RS13235 or CGSSP23BS72_RS17985